One subsystem of 1111729.3 (emmamglass/ProbioticsAndWomensHealth), a genome-scale metabolic model of Corynebacterium sputi DSM 45148: 80 reactions and 104 genes.
The model file names no subsystems; reactions are grouped by the subsystem or pathway that their identifiers have in BiGG, VMH, KEGG or MetaCyc, so a group may be only a fragment of its pathway.
Gene identifiers with a prefix, such as fri:FraEuI1c_6737, appear to be sequence matches in KEGG and can belong to other species.

1. Adenylate Cyclase, Nucleus, EC 4.6.1.1
   ATP -> cAMP + PPi + H+  (cytosol)
   Genes: fri:FraEuI1c_6737 or ter:Tery_3412 or lfs:HFV01_24045 or bof:FQV39_14950 or mmic:RN08_1798 or fre:Franean1_6440 or arp:NIES39_E02730 or csph:CSPHI_00905 or aba:Acid345_2395 or mtun:MTUNDRAET4_0115 or emx:FKV68_21460

2. Adenosine 3',5'-Phosphate 5'-Nucleotidohydrolase, Nucleus, EC 3.1.4.17, 3.1.4.53
   H2O + cAMP -> AMP + H+  (cytosol)
   Genes: fsy:FsymDg_3445 or ccup:BKK81_27540 or csph:CSPHI_10675

3. Guanylate Cyclase, Nucleus, EC 4.6.1.1, 4.6.1.2
   GTP -> cGMP + PPi + H+  (cytosol)
   Genes: fri:FraEuI1c_6737 or ter:Tery_3412 or lfs:HFV01_24045 or bof:FQV39_14950 or mmic:RN08_1798 or fre:Franean1_6440 or arp:NIES39_E02730 or csph:CSPHI_00905 or aba:Acid345_2395 or mtun:MTUNDRAET4_0115 or emx:FKV68_21460

4. Sulfate Adenylyltransferase, EC 2.7.7.4
   APS + PPi -> Sulfate + ATP  (cytosol)
   Genes: sno:Snov_3279 or boi:BLM15_06860 or mee:DA075_27050 or cad:Curi_c25190 or bbt:BBta_6984 or clw:CLAC_11085 or brk:CWS35_01960 or rpc:RPC_4017 or clw:CLAC_11080

5. Adenylylsulfate Kinase, EC 2.7.1.25
   ATP + APS <-> 3-phosphoadenylylsulfate + ADP + H+  (cytosol)
   Genes: sno:Snov_3279 or boi:BLM15_06860 or cad:Curi_c25190 or bbt:BBta_6984 or brk:CWS35_01960 or rpc:RPC_4017

6. Urate,Nadh:Oxygen Oxidoreductase (5-Hydroxyisourate Forming), EC 1.14.13.113
   Urate + NADH + O2 + H+ -> 5-Hydroxyisourate + H2O + NAD  (cytosol)
   Genes: sacc:EYD13_07785 or bfd:NCTC4823_00228 or cva:CVAR_2631

7. Hydroxyisourate Hydrolase, EC 3.5.2.17
   H2O + 5-Hydroxyisourate <-> H+ + 5-Hydroxy-2-oxo-4-ureido-2,5-dihydro-1H-imidazole-5-carboxylate  (cytosol)
   Genes: cva:CVAR_2661

8. Allantoin Synthetase, EC 4.1.1.-
   5-Hydroxy-2-oxo-4-ureido-2,5-dihydro-1H-imidazole-5-carboxylate + H+ -> CO2 + Allantoin  (cytosol)
   Genes: cter:A606_11135

9. (S)(+)-Allantoin racemase, EC 5.1.99.3
   Allantoin <-> (R)-Allantoin  (cytosol)
   Genes: cva:CVAR_2625

10. Glutamine Ribosylpyrophosphate 5-Phosphate Amidotransferase, EC 2.4.2.14
   PRPP + H2O + L-Glutamine -> 5-Phosphoribosylamine + PPi + L-Glutamate + H+  (cytosol)
   Genes: cxe:FOB82_03640

11. Phosphoribosylglycinamide Synthetase, EC 6.3.4.13
   ATP + Glycine + 5-Phosphoribosylamine -> ADP + Phosphate + H+ + GAR  (cytosol)
   Genes: cxe:FOB82_03810

12. Phosphoribosylglycinamide Formyltransferase, EC 2.1.2.2
   10-Formyltetrahydrofolate + GAR <-> H+ + Tetrahydrofolate + N-Formyl-GAR  (cytosol)
   Genes: cxe:FOB82_04490 or csph:CSPHI_02520

13. 10-Formyltetrahydrofolate:5'-phosphoribosyl-5-amino-4-, EC 2.1.2.3
   10-Formyltetrahydrofolate + AICAR <-> FAICAR + Tetrahydrofolate  (cytosol)
   Genes: csph:CSPHI_02525

14. IMP 1,2-hydrolase (decyclizing), EC 2.1.2.3, 3.5.4.10
   FAICAR -> H2O + IMP  (cytosol)
   Genes: csph:CSPHI_02525

15. IMP dehydrogenase, EC 1.1.1.205
   IMP + H2O + NAD <-> NADH + H+ + XMP  (cytosol)
   Genes: mye:AB431_07015 or pfu:PF0285 or cxe:FOB82_07645 or cgy:CGLY_04065

16. Gmp Synthetase, EC 6.3.4.1, 6.3.5.2
   XMP + ATP + NH3 -> GMP + PPi + AMP + 3 H+  (cytosol)
   Genes: cgd:CR3_4391 or cxe:FOB82_07660 or clw:CLAC_06285 or cxe:FOB82_12190

17. Guanylate Kinase, EC 2.7.4.8
   ATP + H+ + GMP <-> ADP + GDP  (cytosol)
   Genes: csph:CSPHI_06280 or pvn:A7sIIA15_03470

18. 5'-AMP nucleotidase, EC 3.1.3.5
   H2O + GMP <-> Guanosine + Phosphate  (cytosol)
   Genes: ibu:IB211_02953c or bln:Blon_2163 or bana:BARAN1_0251

19. Guanosine ribohydrolase, EC 3.2.2.1
   H2O + Guanosine <-> Guanine + beta-D-Ribofuranose  (cytosol)
   Genes: cxe:FOB82_04495 or cxe:FOB82_03240

20. Diphosphate 5-Phospho-Alpha-D-Ribosyltransferase, EC 2.4.2.22, 2.4.2.7, 2.4.2.8
   Guanine + PRPP -> PPi + H+ + GMP  (cytosol)
   Genes: csph:CSPHI_06110 or csph:CSPHI_10785 or amo:Anamo_2057

21. Guanine Deaminase, EC 3.5.4.3
   H2O + H+ + Guanine -> NH3 + XAN  (cytosol)
   Genes: cgy:CGLY_01775

22. RXN0-363, EC 3.2.2.1, 3.2.2.8
   H2O + Xanthosine <-> XAN + D-Ribose  (cytosol)
   Genes: cxe:FOB82_04495 or cxe:FOB82_03240

23. Xmp:Pyrophosphate Phosphoribosyltransferase, EC 2.4.2.22, 2.4.2.8
   PRPP + XAN -> PPi + H+ + XMP  (cytosol)
   Genes: csph:CSPHI_10785 or amo:Anamo_2057

24. GMP synthase, EC 6.3.5.2
   H2O + ATP + L-Glutamine + XMP -> PPi + AMP + L-Glutamate + 3 H+ + GMP  (cytosol)
   Genes: cgd:CR3_4391 or cxe:FOB82_07660 or clw:CLAC_06285 or cxe:FOB82_12190

25. Xanthosine 5'-Phosphate Phosphohydrolase, EC 3.1.3.5
   H2O + XMP -> Xanthosine + Phosphate  (cytosol)
   Genes: ibu:IB211_02953c or bln:Blon_2163 or bana:BARAN1_0251

26. Inosinase, EC 3.2.2.1, 3.2.2.2
   H2O + Inosine <-> HYXN + beta-D-Ribofuranose  (cytosol)
   Genes: cxe:FOB82_04495 or cxe:FOB82_03240

27. Hypoxanthine Phosphoribosyltransferase, EC 2.4.2.8
   PRPP + HYXN -> PPi + H+ + IMP  (cytosol)
   Genes: csph:CSPHI_10785

28. 5'-AMP nucleotidase, EC 3.1.3.5, 3.1.3.99
   H2O + IMP <-> Phosphate + Inosine  (cytosol)
   Genes: ibu:IB211_02953c or bln:Blon_2163 or bana:BARAN1_0251

29. Adenosine Deaminase, EC 3.5.4.4
   Adenosine + H2O + H+ <-> Inosine + NH3  (cytosol)
   Genes: csph:CSPHI_02385

30. ADENYLOSUCCINATE-SYNTHASE-RXN, EC 6.3.4.4
   GTP + L-Aspartate + IMP -> Phosphate + GDP + 2 H+ + Adenylosuccinate  (cytosol)
   Genes: cxe:FOB82_04505

31. 6-N-(1,2-dicarboxyethyl)AMP AMP-lyase, EC 4.3.2.2
   Adenylosuccinate <-> AMP + Fumarate  (cytosol)
   Genes: cxe:FOB82_03790

32. 6-N-(1,2-Dicarboxyethyl)Amp Amp-Lyase, EC 4.3.2.2
   SAICAR <-> Fumarate + AICAR  (cytosol)
   Genes: cxe:FOB82_03790

33. N-Ribosyladenine Ribohydrolase, EC 3.2.2.1, 3.2.2.7
   H2O + Adenosine <-> Adenine + beta-D-Ribofuranose  (cytosol)
   Genes: cxe:FOB82_04495 or cxe:FOB82_03240

34. ADENPRIBOSYLTRAN-RXN, EC 2.4.2.7, 2.4.2.8
   Adenine + PRPP -> PPi + AMP + H+  (cytosol)
   Genes: csph:CSPHI_06110 or csph:CSPHI_10785

35. Amp Phosphoribohydrolase, EC 3.2.2.4
   H2O + AMP <-> alpha-D-Ribose 5-phosphate + Adenine  (cytosol)
   Genes: cxe:FOB82_06310 or pala:CO695_08310

36. Phosphoribosylformylglycinamidine Synthase, EC 6.3.5.3
   H2O + ATP + L-Glutamine + N-Formyl-GAR -> 5'-Phosphoribosylformylglycinamidine + ADP + Phosphate + L-Glutamate + H+  (cytosol)
   Genes: opr:Ocepr_0685 or taci:TDSAC_1210

37. Phosphoribosylformylglycinamidine Cyclo-Ligase, EC 6.3.3.1
   ATP + 5'-Phosphoribosylformylglycinamidine <-> ADP + Phosphate + H+ + AIR  (cytosol)
   Genes: clw:CLAC_10290

38. 5-Amino-1-(5-Phospho-D-Ribosyl)Imidazole:Carbon-Dioxide Ligase (Adp-Forming), EC 6.3.4.18
   AIR + ATP + H2CO3 -> 5-phosphoribosyl-5-carboxyaminoimidazole + ADP + Phosphate + 2 H+  (cytosol)
   Genes: csph:CSPHI_09610

39. 3.6.4.9-RXN, EC 3.6.1.15, 3.6.1.3, 3.6.1.5
   H2O + ATP -> ADP + Phosphate + H+  (cytosol)
   Genes: dau:Daud_1879 or aaxa:NCTC10138_00241 or dpc:A6048_07955 or rub:GBA63_18945 or cxe:FOB82_06325 or cmq:B840_02390 or mety:MRY16398_43350 or ain:Acin_0797 or cle:Clole_3945

40. Adp-Ribose Pyrophosphatase, EC 3.6.1.-, 3.6.1.13, 3.6.1.21
   ADPribose + H2O -> ribose-5-phosphate + AMP + 2 H+  (cytosol)
   Genes: mta:Moth_1504 or psor:RSJ16_14470 or saq:Sare_1221

41. 1-(5'-Phosphoribosyl)-5-Amino-4-Imidazolecarboxamide:Pyrophosphate Phosphoribosyltransferase, EC 2.4.2.7
   5-Amino-4-imidazolecarboxyamide + PRPP -> AICAR + PPi + H+  (cytosol)
   Genes: csph:CSPHI_06110

42. APS:ATP adenylyltransferase, EC 2.7.7.53
   ATP + APS -> AppppA + Sulfate + H+  (cytosol)
   Genes: mmal:CKJ54_13250 or cxe:FOB82_11680

43. P1,P4-Bis(5'-Adenosyl)-Tetraphosphate Adenylohydrolase, EC 3.6.1.17, 3.6.1.61
   H2O + AppppA <-> ATP + AMP + H+  (cytosol)
   Genes: ruk:A4V00_00475 or tth:TT_C1859

44. Bis(5'-Nucleosyl)-Tetraphosphatase (Symmetrical), EC 3.6.1.41
   H2O + AppppA <-> 2 ADP  (cytosol)
   Genes: bha:BH2845

45. ADP:ATP adenylyltransferase, EC 2.7.7.53
   ATP + ADP -> Phosphate + H+ + AppppA  (cytosol)
   Genes: mmal:CKJ54_13250 or cxe:FOB82_11680

46. 2'-Deoxyguanosine 5'-diphosphate:oxidized-thioredoxin, EC 1.17.4.1
   GDP + trdrd <-> H2O + dGDP + trdox  (cytosol)
   Genes: thas:C6Y53_03775 or coa:DR71_1651 or cxe:FOB82_08380 or jpo:G7058_09485

47. Dgmp Phosphotransferase, EC 2.7.4.12, 2.7.4.8
   dGMP + ATP + H+ <-> dGDP + ADP  (cytosol)
   Genes: csph:CSPHI_06280 or pvn:A7sIIA15_03470

48. dATP:pyruvate O2-phosphotransferase, EC 2.7.1.40
   Phosphoenolpyruvate + H+ + dGDP <-> Pyruvate + dGTP  (cytosol)
   Genes: cxe:FOB82_00330 or mlp:MLM_2537 or bri:FDF13_09495

49. GTP:pyruvate 2-O-phosphotransferase, EC 2.7.1.40
   GDP + Phosphoenolpyruvate + H+ <-> Pyruvate + GTP  (cytosol)
   Genes: cxe:FOB82_00330 or mlp:MLM_2537 or bri:FDF13_09495

50. dATP:pyruvate 2-O-phosphotransferase, EC 2.7.1.40
   Phosphoenolpyruvate + H+ + dADP <-> dATP + Pyruvate  (cytosol)
   Genes: cxe:FOB82_00330 or mlp:MLM_2537 or bri:FDF13_09495

51. Dadp Phosphotransferase, EC 2.7.4.6
   ATP + dADP <-> ADP + dATP  (cytosol)
   Genes: cxe:FOB82_08775

52. 2'-Deoxyguanosine 5'-triphosphate diphosphohydrolase, EC 3.6.1.-, 3.6.1.19
   dGTP + H2O -> PPi + 2 H+ + dGMP  (cytosol)
   Genes: cxe:FOB82_08485 or cxe:FOB82_02095 or cst:CLOST_0588

53. 2'-Deoxyguanosine 5'-monophosphate phosphohydrolase, EC 3.1.3.5
   H2O + dGMP -> Deoxyguanosine + Phosphate  (cytosol)
   Genes: ibu:IB211_02953c or bln:Blon_2163 or bana:BARAN1_0251

54. dGTP triphosphohydrolase, EC 3.1.5.1
   H2O + dGTP <-> Deoxyguanosine + H+ + Triphosphate  (cytosol)
   Genes: coa:DR71_408

55. Dgdp Phosphotransferase, EC 2.7.4.6
   ATP + dGDP <-> ADP + dGTP  (cytosol)
   Genes: cxe:FOB82_08775

56. 2'-Deoxyadenosine 5'-diphosphate:oxidized-thioredoxin, EC 1.17.4.1
   ADP + trdrd <-> dADP + H2O + trdox  (cytosol)
   Genes: thas:C6Y53_03775 or coa:DR71_1651 or cxe:FOB82_08380 or jpo:G7058_09485

57. Atp:Damp Phosphotransferase, EC 2.7.4.11, 2.7.4.3
   ATP + H+ + dAMP <-> ADP + dADP  (cytosol)
   Genes: cxe:FOB82_07365

58. Phosphoribosylaminoimidazole-Succinocarboxamide Synthetase, EC 6.3.2.6
   5'-Phosphoribosyl-4-carboxy-5-aminoimidazole + ATP + L-Aspartate -> ADP + Phosphate + 2 H+ + SAICAR  (cytosol)
   Genes: pra:PALO_01055 or cxe:FOB82_03725

59. GTP diphosphohydrolase (diphosphate-forming), EC 3.6.1.19, 3.6.1.8
   H2O + GTP -> PPi + 2 H+ + GMP  (cytosol)
   Genes: cxe:FOB82_08485 or cxe:FOB82_02095 or cst:CLOST_0588

60. P1,P4-Bis(5'-nucleosyl)-tetraphosphate nucleotidohydrolase, EC 3.6.1.17
   XppppX + H2O -> H+ + XMP + XTP  (cytosol)
   Genes: ruk:A4V00_00475 or tth:TT_C1859

61. XTP pyrophosphohydrolase, EC 3.6.1.-, 3.6.1.19, 3.6.1.66
   XTP + H2O -> PPi + 2 H+ + XMP  (cytosol)
   Genes: cxe:FOB82_08485 or cxe:FOB82_02095 or cst:CLOST_0588

62. Bis(5'-Nucleosyl)-Tetraphosphatase (Asymmetrical), EC 3.6.1.17
   GppppG + H2O -> GTP + H+ + GMP  (cytosol)
   Genes: ruk:A4V00_00475 or tth:TT_C1859

63. 5'-Nucleotidase, EC 3.1.3.5
   H2O + AMP -> Phosphate + Adenosine  (cytosol)
   Genes: ibu:IB211_02953c or bln:Blon_2163 or bana:BARAN1_0251

64. 2'-Deoxyadenosine 5'-monophosphate phosphohydrolase, EC 3.1.3.5
   dAMP + H2O -> Phosphate + Deoxyadenosine  (cytosol)
   Genes: ibu:IB211_02953c or bln:Blon_2163 or bana:BARAN1_0251

65. Deoxyadenosine Aminohydrolase, EC 3.5.4.4
   Deoxyadenosine + H2O + H+ <-> Deoxyinosine + NH3  (cytosol)
   Genes: csph:CSPHI_02385

66. Gtp Diphosphokinase, EC 2.7.6.5
   ATP + GTP <-> AMP + 2 H+ + Guanosine 5'-triphosphate,3'-diphosphate  (cytosol)
   Genes: hpg:HPG27_732 or cxe:FOB82_11770

67. Guanosine-5'-Triphosphate,3'-Diphosphate Pyrophosphatase, EC 3.6.1.11, 3.6.1.40
   Guanosine 5'-triphosphate,3'-diphosphate + H2O -> Guanosine 3',5'-bis(diphosphate) + Phosphate + H+  (cytosol)
   Genes: tav:G4V39_10830 or crd:CRES_1615 or cxe:FOB82_06890 or cxe:FOB82_02070

68. Guanosine-3',5'-bis(diphosphate) 3'-pyrophosphohydrolase, EC 3.1.7.2
   H2O + Guanosine 3',5'-bis(diphosphate) -> PPi + GDP  (cytosol)
   Genes: hpg:HPG27_732 or cxe:FOB82_11770

69. 5-carboxyamino-1-(5-phospho-D-ribosyl)imidazole carboxymutase, EC 5.4.99.18
   5'-Phosphoribosyl-4-carboxy-5-aminoimidazole -> H+ + 5-phosphoribosyl-5-carboxyaminoimidazole  (cytosol)
   Genes: cxe:FOB82_02800

70. Adenylokinase, EC 2.7.4.3
   ATP + AMP + H+ <-> 2 ADP  (cytosol)
   Genes: cxe:FOB82_07365

71. Allantoinase, EC 3.5.2.5
   (S)-(+)-allantoin + H2O -> H+ + Allantoate  (cytosol)
   Genes: cgy:CGLY_01830

72. Allantoate deiminase, EC 3.5.3.9
   Allantoate + H2O + 2 H+ <-> Ureidoglycine + CO2 + NH3  (cytosol)
   Genes: aai:AARI_31520

73. Allantoate Amidinohydrolase, EC 3.5.3.4
   H2O + Allantoate <-> Ureidoglycolate + Urea  (cytosol)
   Genes: cgy:CGLY_01825

74. (S)-Ureidoglycolate Amidohydrolase (Decarboxylating), EC 3.5.1.116, 3.5.3.19
   Ureidoglycolate + H2O + 2 H+ -> CO2 + 2 NH3 + Glyoxalate  (cytosol)

75. ATP:IDP phosphotransferase, EC 2.7.4.6
   ATP + IDP <-> ADP + ITP  (cytosol)
   Genes: cxe:FOB82_08775

76. Inosine 5'-triphosphate pyrophosphohydrolase, EC 3.6.1.-, 3.6.1.19, 3.6.1.8
   H2O + ITP -> PPi + 2 H+ + IMP  (cytosol)
   Genes: cxe:FOB82_08485 or cxe:FOB82_02095 or cst:CLOST_0588

77. ATP:ADP phosphatransferase
   ->
   Genes: cxe:FOB82_08775 Closed in the default model.

78. Gdp Phosphotransferase, EC 2.7.4.6
   ATP + GDP <-> ADP + GTP  (cytosol)
   Genes: cxe:FOB82_08775

79. Atp:Didp Phosphotransferase, EC 2.7.4.6
   dIDP + ATP <-> dITP + ADP  (cytosol)
   Genes: cxe:FOB82_08775

80. 2'-Deoxyinosine-5'-triphosphate pyrophosphohydrolase, EC 3.6.1.-, 3.6.1.19
   dITP + H2O -> dIMP + PPi + 2 H+  (cytosol)
   Genes: cxe:FOB82_08485 or cxe:FOB82_02095 or cst:CLOST_0588

Genes: fri:FraEuI1c_6737, ter:Tery_3412, lfs:HFV01_24045, bof:FQV39_14950, mmic:RN08_1798, fre:Franean1_6440, arp:NIES39_E02730, csph:CSPHI_00905, aba:Acid345_2395, mtun:MTUNDRAET4_0115, emx:FKV68_21460, sno:Snov_3279, boi:BLM15_06860, mee:DA075_27050, cad:Curi_c25190, bbt:BBta_6984, clw:CLAC_11085, brk:CWS35_01960, rpc:RPC_4017, clw:CLAC_11080, cxe:FOB82_03790, cgd:CR3_4391, cxe:FOB82_07660, clw:CLAC_06285, cxe:FOB82_12190, sacc:EYD13_07785, bfd:NCTC4823_00228, cva:CVAR_2631, cxe:FOB82_03640, dau:Daud_1879, aaxa:NCTC10138_00241, dpc:A6048_07955, rub:GBA63_18945, cxe:FOB82_06325, cmq:B840_02390, mety:MRY16398_43350, ain:Acin_0797, cle:Clole_3945, mta:Moth_1504, psor:RSJ16_14470, saq:Sare_1221, csph:CSPHI_06280, pvn:A7sIIA15_03470, csph:CSPHI_06110, csph:CSPHI_10785, amo:Anamo_2057, mye:AB431_07015, pfu:PF0285, cxe:FOB82_07645, cgy:CGLY_04065, cxe:FOB82_04490, csph:CSPHI_02520, mmal:CKJ54_13250, cxe:FOB82_11680, cva:CVAR_2625, thas:C6Y53_03775, coa:DR71_1651, cxe:FOB82_08380, jpo:G7058_09485, aai:AARI_31520, fsy:FsymDg_3445, ccup:BKK81_27540, csph:CSPHI_10675, tav:G4V39_10830, crd:CRES_1615, cxe:FOB82_06890, cxe:FOB82_02070, csph:CSPHI_02385, cter:A606_11135, pra:PALO_01055, cxe:FOB82_03725, cxe:FOB82_08485, cxe:FOB82_02095, cst:CLOST_0588, ruk:A4V00_00475, tth:TT_C1859, csph:CSPHI_02525, opr:Ocepr_0685, taci:TDSAC_1210, cxe:FOB82_00330, mlp:MLM_2537, bri:FDF13_09495, csph:CSPHI_09610, cxe:FOB82_06310, pala:CO695_08310, ibu:IB211_02953c, bln:Blon_2163, bana:BARAN1_0251, bha:BH2845, hpg:HPG27_732, cxe:FOB82_11770, cxe:FOB82_02800, cxe:FOB82_03810, cxe:FOB82_04495, cxe:FOB82_03240, cxe:FOB82_04505, coa:DR71_408, cgy:CGLY_01775, cxe:FOB82_07365, cgy:CGLY_01825, cgy:CGLY_01830, cxe:FOB82_08775, cva:CVAR_2661, clw:CLAC_10290

Subsystem: Purine metabolism